# Fructose and mannose metabolism - Burkholderia pseudomallei BPC006
KEGG pathway bpq00051
Organism: Burkholderia pseudomallei BPC006 (Prokaryotes > Bacteria > Betaproteobacteria > Burkholderia)
Projected from a reference pathway through KEGG orthologs, so not all of it need apply to this organism.
Class: Metabolism > Carbohydrate metabolism

## GDP-Man biosynthesis, Fru-6P => GDP-Man (module M01000, complete in this genome)
1. D-Fructose 6-phosphate <=> D-Mannose 6-phosphate. D-Mannose 6-phosphate <=> D-Fructose 6-phosphate (R00772, EC 5.3.1.8). Catalysed by mannose-1-phosphate guanylyltransferase / mannose-6-phosphate isomerase: BPC006_I3341, BPC006_I0632, BPC006_II2450.
2. D-Mannose 6-phosphate <=> D-Mannose 1-phosphate (R01818, EC 5.4.2.8). Catalysed by phosphomannomutase / phosphoglucomutase: BPC006_I3163.
3. D-Mannose 1-phosphate => GDP-mannose. GTP + D-Mannose 1-phosphate <=> Diphosphate + GDP-mannose (R00885, EC 2.7.7.13). Catalysed by mannose-1-phosphate guanylyltransferase / mannose-6-phosphate isomerase: BPC006_I3341, BPC006_I0632, BPC006_II2450.

## GDP-D-Rha biosynthesis, GDP-Man => GDP-D-Rha (module M01018, complete in this genome)
1. GDP-mannose => GDP-4-dehydro-6-deoxy-D-mannose. GDP-mannose <=> GDP-4-dehydro-6-deoxy-D-mannose + H2O (R00888, EC 4.2.1.47). Catalysed by GDPmannose 4,6-dehydratase: BPC006_II2269.
2. GDP-4-dehydro-6-deoxy-D-mannose <=> GDP-6-deoxy-D-mannose. GDP-6-deoxy-D-mannose + NAD+ <=> GDP-4-dehydro-6-deoxy-D-mannose + NADH + H+ (R03397, EC 1.1.1.281). Catalysed by GDP-4-dehydro-6-deoxy-D-mannose reductase: BPC006_I3327. Alternatively: GDP-6-deoxy-D-mannose + NADP+ <=> GDP-4-dehydro-6-deoxy-D-mannose + NADPH + H+ (R03399, EC 1.1.1.281). Catalysed by GDP-4-dehydro-6-deoxy-D-mannose reductase: BPC006_I3327.

## GDP-6-deoxy-Tal biosynthesis, GDP-Man => GDP-6-deoxy-Tal (module M01019, complete in this genome)
1. GDP-mannose => GDP-4-dehydro-6-deoxy-D-mannose. Reaction R00888 (BPC006_II2269), as in step 1 of module M01018.
2. GDP-4-dehydro-6-deoxy-D-mannose => GDP-6-deoxy-D-talose. GDP-6-deoxy-D-talose + NAD+ <=> GDP-4-dehydro-6-deoxy-D-mannose + NADH + H+ (R03396, EC 1.1.1.135). Catalysed by GDP-6-deoxy-D-talose 4-dehydrogenase: BPC006_II2270. Alternatively: GDP-6-deoxy-D-talose + NADP+ <=> GDP-4-dehydro-6-deoxy-D-mannose + NADPH + H+ (R03398, EC 1.1.1.135). Catalysed by GDP-6-deoxy-D-talose 4-dehydrogenase: BPC006_II2270.

## Further reactions
D-Fructose => D-Fructose 6-phosphate. ATP + D-Fructose <=> ADP + D-Fructose 6-phosphate (R00760, EC 2.7.1.4). Catalysed by fructokinase: BPC006_I0330, BPC006_I0863.
D-Fructose 6-phosphate => D-Fructose 1,6-bisphosphate. ATP + D-Fructose 6-phosphate <=> ADP + D-Fructose 1,6-bisphosphate (R00756, EC 2.7.1.11). Catalysed by 6-phosphofructokinase 2: BPC006_II2620.
D-Fructose 1,6-bisphosphate => D-Fructose 6-phosphate. D-Fructose 1,6-bisphosphate + H2O <=> D-Fructose 6-phosphate + Orthophosphate (R00762, EC 3.1.3.11). Catalysed by fructose-1,6-bisphosphatase I: BPC006_I3023.
D-Fructose 1,6-bisphosphate <=> D-Glyceraldehyde 3-phosphate. D-Fructose 1,6-bisphosphate <=> Glycerone phosphate + D-Glyceraldehyde 3-phosphate (R01068, EC 4.1.2.13). Catalysed by fructose-bisphosphate aldolase, class II: BPC006_I0832.
D-Glyceraldehyde 3-phosphate <=> Glycerone phosphate (R01015, EC 5.3.1.1). Catalysed by triosephosphate isomerase (TIM): BPC006_I1340.
D-Fructose 1-phosphate <=> Glycerone phosphate + D-Glyceraldehyde (R02568, EC 4.1.2.13). Catalysed by fructose-bisphosphate aldolase, class II: BPC006_I0832.
D-Glyceraldehyde => D-Glyceraldehyde 3-phosphate. ATP + D-Glyceraldehyde <=> ADP + D-Glyceraldehyde 3-phosphate (R01059, EC 2.7.1.28). Catalysed by triose/dihydroxyacetone kinase / FAD-AMP lyase (cyclizing): BPC006_I2153.
D-Mannose => D-Mannose 6-phosphate. Protein N(pi)-phospho-L-histidine + D-Mannose <=> Protein histidine + D-Mannose 6-phosphate (R02630, EC 2.7.1.191). Catalysed by mannose PTS system EIIA component: BPC006_I0476.
Fructan => D-Fructose. Fructan(n+1) + H2O <=> D-Fructose + Fructan(n) (R00879, EC 3.2.1.80). Catalysed by fructan beta-fructosidase: BPC006_II0779.
2,4-Diketo-3-deoxy-L-fuconate => (S)-Lactate. 2,4-Diketo-3-deoxy-L-fuconate + H2O <=> (S)-Lactate + Pyruvate (R10691, EC 3.7.1.26). Catalysed by 2,4-didehydro-3-deoxy-L-rhamnonate hydrolase: BPC006_II1107.
L-Sorbose => D-Sorbitol. D-Sorbitol + FAD <=> FADH2 + L-Sorbose (R02925, EC 1.1.99.21). Catalysed by D-sorbitol/glycerol dehydrogenase (acceptor) large subunit: BPC006_I0862.
L-Fuculose 1-phosphate => (S)-Lactaldehyde + Glycerone phosphate. L-Fuculose 1-phosphate <=> Glycerone phosphate + (S)-Lactaldehyde (R02262, EC 4.1.2.17). Catalysed by L-fuculose-phosphate aldolase: BPC006_I0997.
D-Allose 6-phosphate <=> D-Allulose 6-phosphate (R09030, EC 5.3.1.6). Catalysed by ribose 5-phosphate isomerase B: BPC006_II0340.
L-Fucono-1,5-lactone => L-Fuconate. L-Fucono-1,5-lactone + H2O <=> L-Fuconate (R10689, EC 3.1.1.120). Catalysed by L-fucono-1,5-lactonase: BPC006_II1104.
2-Dehydro-3-deoxy-L-fuconate => 2,4-Diketo-3-deoxy-L-fuconate. 2-Dehydro-3-deoxy-L-fuconate + NAD+ <=> 2,4-Diketo-3-deoxy-L-fuconate + NADH + H+ (R10690, EC 1.1.1.434). Catalysed by 2-dehydro-3-deoxy-L-fuconate 4-dehydrogenase: BPC006_II1106.
beta-L-Fucopyranose => L-Fucono-1,5-lactone. beta-L-Fucopyranose + NADP+ <=> L-Fucono-1,5-lactone + NADPH + H+ (R13105, EC 1.1.1.435). Catalysed by L-fucose dehydrogenase: BPC006_II1109.
Mannitol <=> D-Fructose. Mannitol + NAD+ <=> D-Fructose + NADH + H+ (R00868, EC 1.1.1.11). Catalysed by D-arabinitol 4-dehydrogenase: BPC006_I0878.

## Compounds on the reference map, across all species
D-Fructose 6-phosphate; D-Fructose; GDP-mannose; Glycerone phosphate; D-Glyceraldehyde 3-phosphate; D-Mannose; (S)-Lactate; L-Sorbose; alpha-D-Glucose; D-Mannose 6-phosphate; GDP-L-fucose; D-Fructose 1,6-bisphosphate; Mannitol; (S)-Lactaldehyde; Mannan; L-Rhamnose; D-Glyceraldehyde; D-Mannose 1-phosphate; D-Mannitol 1-phosphate; beta-D-Fructose 2,6-bisphosphate; D-Sorbitol; L-Rhamnulose; GDP-D-mannuronate; L-Fucose; D-Fructose 1-phosphate; Sorbitol 6-phosphate; L-Fuculose 1-phosphate; L-Rhamnulose 1-phosphate; GDP-4-dehydro-6-deoxy-D-mannose; Fructan; D-Allose; L-Fuconate; L-Fuculose; (Alginate)n; L-Rhamnonate; L-Rhamnofuranose; 1,4-beta-D-Mannan; Sorbose 1-phosphate; D-Allose 6-phosphate; GDP-6-deoxy-D-talose; L-Fucose 1-phosphate; L-Rhamnono-1,4-lactone; GDP-6-deoxy-D-mannose; beta-D-Fructose 2-phosphate; 2-Dehydro-3-deoxy-L-fuconate; 2-Dehydro-3-deoxy-L-rhamnonate; (beta-D-Mannuronate)n; Oligouronide with 4-deoxy-alpha-L-erythro-hex-4-enopyranuronosyl group; ADP-mannose; 2-(alpha-D-Mannosyl)-3-phosphoglycerate; 2-O-(alpha-D-Mannosyl)-D-glycerate; L-Fucono-1,5-lactone; D-Allulose 6-phosphate; 2,4-Diketo-3-deoxy-L-fuconate; beta-L-Fucopyranose

## Modules complete in this genome
GDP-Man biosynthesis, Fru-6P => GDP-Man (M01000)
GDP-D-Rha biosynthesis, GDP-Man => GDP-D-Rha (M01018)
GDP-6-deoxy-Tal biosynthesis, GDP-Man => GDP-6-deoxy-Tal (M01019)

## Related pathways
Glycolysis / Gluconeogenesis; Galactose metabolism; Ascorbate and aldarate metabolism; Amino sugar and nucleotide sugar metabolism; Pyruvate metabolism
